A KEGG organism pathway
Organism: Vibrio sp. sp1 (Prokaryotes > Bacteria > other Gammaproteobacteria > Vibrio)
Projected from a reference pathway through KEGG orthologs, so not all of it need apply to this organism.

[Reactions]
- Malonyl-CoA + Acyl-carrier protein => Malonyl-[acyl-carrier protein]. Malonyl-CoA + Acyl-carrier protein <=> CoA + Malonyl-[acyl-carrier protein] (R01626, EC 2.3.1.39). Catalysed by [acyl-carrier-protein] S-malonyltransferase: fabD (H9L11_01480).
- Apo-[acyl-carrier protein] => Acyl-carrier protein. CoA + Apo-[acyl-carrier protein] <=> Adenosine 3',5'-bisphosphate + Acyl-carrier protein (R01625, EC 2.7.8.7). Catalysed by holo-[acyl-carrier protein] synthase: H9L11_03985.

[Other genes on the map]
- acpP (H9L11_01470): (GenBank) acyl carrier protein [K02078]
- H9L11_11495: acyl carrier protein [K02078]
- H9L11_11500: acyl carrier protein [K02078]

The pathway described above: Mycolic acid biosynthesis - Vibrio sp. sp1
KEGG pathway vip00074
Class: Metabolism > Lipid metabolism
